filtered-Reactions.tbl (DriesClose/Validation-PaRMMoSaHN): IMPSYN-HIGH-HCO3
Organism: an organism or community that the file does not name
6 reactions and 4 genes.

reaction | equation | compartment | EC | gene rule | PMID
N6-(1,2-dicarboxyethyl)AMP AMP-lyase (fumarate-forming) | Adenylosuccinate ⇌ AMP + Fumarate | cytosol | 4.3.2.2 | KDHFCO_04125 | -
1-(5'-Phosphoribosyl)-5-amino-4-(N-succinocarboxamide)-imidazole AMP-lyase | SAICAR ⇌ H+ + Fumarate + AICAR | cytosol | 4.3.2.2 | KDHFCO_04125 | -
10-Formyltetrahydrofolate:5'-phosphoribosyl-5-amino-4-imidazolecarboxamide formyltransferase | 10-Formyltetrahydrofolate + AICAR ⇌ Tetrahydrofolate + FAICAR | cytosol | 2.1.2.3 | KDHFCO_05210 | -
IMP 1,2-hydrolase (decyclizing) | H2O + IMP ⇌ FAICAR | cytosol | 3.5.4.10 | KDHFCO_05210 | -
NCAIR synthetase and NCAIR mutase | ATP + H2CO3 + AIR → Phosphate + H+ + ADP + 5'-Phosphoribosyl-4-carboxy-5-aminoimidazole | cytosol | 6.3.4.18 | KDHFCO_05250 | -
1-(5-Phosphoribosyl)-5-amino-4-carboxyimidazole:L-aspartate ligase (ADP-forming) | ATP + L-Aspartate + 5'-Phosphoribosyl-4-carboxy-5-aminoimidazole → Phosphate + H+ + ADP + SAICAR | cytosol | 6.3.2.6 | KDHFCO_05085 | -